Ectocarpus_Saccharina_orthofinder (natJimenez/eukaryo_methods): methylhalides biosynthesis (plants)
Organism: an organism or community that the file does not name
3 reactions and 1 gene.

reaction | equation | compartment | EC | gene rule | PMID
RXN-11241: halide ion methyltransferase | iodide + S-adenosyl-L-methionine -> S-adenosyl-L-homocysteine + methyl iodide | cytosol | - | CBJ30539.1 | -
RXN-11267: S-adenosyl-L-methionine:halide/bisulfide methyltransferase | S-adenosyl-L-methionine + chloride -> S-adenosyl-L-homocysteine + methyl chloride | cytosol | - | CBJ30539.1 | -
RXN-11268: S-adenosylmethionine: halide ion methyltransferase | S-adenosyl-L-methionine + bromide -> S-adenosyl-L-homocysteine + methyl bromide | cytosol | - | CBJ30539.1 | -